# De Novo Triacylglycerol Biosynthesis TG(10:0/i-16:0/i-18:0) (SMP0108885, PW109928)

Organism: Bos taurus
Category: Metabolic

## Description
A triglyceride (TG, triacylglycerol, TAG, or triacylglyceride) is an ester derived from glycerol and three fatty acids. Triglycerides are the main constituents of body fat in humans and other animals, as well as vegetable fat. They are also present in the blood to enable the bidirectional transference of adipose fat and blood glucose from the liver, and are a major component of human skin oils (Wikipedia). De novo biosynthesis of triglycerides is also known as the phosphatidic acid pathway, and it is mainly associated with the liver and adipose tissue. All membrane-localized enzymes are coloured dark green in the image. First, dihydroxyacetone phosphate (or glycerone phosphate) from glycolysis is used by the cytosolic enzyme glycerol-3-phosphate dehydrogenase [NAD(+)] to synthesize sn-glycerol 3-phosphate. Second, the mitochondrial outer membrane enzyme glycerol-3-phosphate acyltransferase esterifies an acyl-group to the sn-1 position of sn-glycerol 3-phosphate to form 1-acyl-sn-glycerol 3-phosphate (lysophosphatidic acid or LPA). The next three steps are localized to the endoplasmic reticulum membrane. The enzyme 1-acyl-sn-glycerol-3-phosphate acyltransferase converts LPA into phosphatidic acid (1,2-diacyl-sn-glycerol 3-phosphate) by esterifying an acyl-group to the sn-2 position of the glycerol backbone. Next, magnesium-dependent phosphatidate phosphatase catalyzes the conversion of phosphatidic acid into diacylglycerol. Last, the enzyme diacylglycerol O-acyltransferase synthesizes triacylglycerol from diacylglycerol and a fatty acyl-CoA.

## Steps
1. NADH + Dihydroxyacetone phosphate + Hydrogen Ion => NAD + Glycerol 3-phosphate; catalyst: Glycerol-3-phosphate dehydrogenase [NAD(+)], cytoplasmic (GPD1)
2. Decanoyl-CoA + Glycerol 3-phosphate => Coenzyme A + LPA(10:0/0:0); catalyst: Dihydroxyacetone phosphate acyltransferase (GNPAT)
3. Transport: LPA(10:0/0:0) [Mitochondrial Outer Membrane] => LPA(10:0/0:0) [Endoplasmic Reticulum Membrane]
4. Isohexadecanoyl-CoA + LPA(10:0/0:0) => Coenzyme A + PA(10:0/i-16:0); catalyst: 1-acyl-sn-glycerol-3-phosphate acyltransferase alpha (AGPAT1)
5. Water + PA(10:0/i-16:0) => DG(10:0/i-16:0/0:0) + Phosphate; catalyst: Lipin 1 (LPIN1)
6. DG(10:0/i-16:0/0:0) + Isooctadecanoyl-CoA => Coenzyme A + TG(10:0/i-16:0/i-18:0); catalyst: Diacylglycerol O-acyltransferase 1 (DGAT1)

## Linked pathways
Glycolysis via Dihydroxyacetone phosphate

## Proteins
Glycerol-3-phosphate dehydrogenase [NAD(+)], cytoplasmic (GPD1, Q5EA88); Dihydroxyacetone phosphate acyltransferase (GNPAT, A4IF87); Lipin 1 (LPIN1, E1BPE8); Diacylglycerol O-acyltransferase 1 (DGAT1, Q8MK44); 1-acyl-sn-glycerol-3-phosphate acyltransferase alpha (AGPAT1, Q95JH2)

## Metabolites
Coenzyme A; DG(10:0/i-16:0/0:0); Decanoyl-CoA; Dihydroxyacetone phosphate; Glycerol 3-phosphate; Hydrogen Ion; Isohexadecanoyl-CoA; Isooctadecanoyl-CoA; LPA(10:0/0:0); NAD; NADH; PA(10:0/i-16:0); Phosphate; TG(10:0/i-16:0/i-18:0); Water